Pathway: Metabolic pathways - Agarivorans sp. B2Z047 (part 3 of 8)
KEGG pathway agq01100
Organism: Agarivorans sp. B2Z047 (Prokaryotes > Bacteria > other Gammaproteobacteria > Agarivorans)
The steps and any description are KEGG's general ones. This genome's genes are matched to them by orthology.

Gluconeogenesis, oxaloacetate => fructose-6P (module M00003, complete in this genome)
4) 3-Phospho-D-glycerate <=> 3-Phospho-D-glyceroyl phosphate. Reaction R01512 (LQZ07_05685), as in step 7 of module M00001.
5) 3-Phospho-D-glyceroyl phosphate <=> D-Glyceraldehyde 3-phosphate. Reaction R01061 (gap), as in step 6 of module M00001.
6) D-Glyceraldehyde 3-phosphate <=> Glycerone phosphate. Reaction R01015 (tpiA), as in step 5 of module M00001.
7) Glycerone phosphate + D-Glyceraldehyde 3-phosphate <=> D-Fructose 1,6-bisphosphate. Reaction R01068 (fbaA), as in step 4 of module M00001.
8) D-Fructose 1,6-bisphosphate <=> D-Fructose 6-phosphate. D-Fructose 1,6-bisphosphate + H2O <=> D-Fructose 6-phosphate + Orthophosphate (R00762, EC 3.1.3.11). Catalysed by fructose-1,6-bisphosphatase II: glpX (LQZ07_03505); fructose-1,6-bisphosphatase I: fbp (LQZ07_14790).

Ubiquinone biosynthesis, prokaryotes, chorismate (+ polyprenyl-PP) => ubiquinol (module M00117, complete in this genome)
1) Chorismate <=> 4-Hydroxybenzoate. Reaction R01302. No gene is listed for this step.
2) 4-Hydroxybenzoate + all-trans-Polyprenyl diphosphate <=> 4-Hydroxy-3-polyprenylbenzoate. all-trans-Polyprenyl diphosphate + 4-Hydroxybenzoate <=> 4-Hydroxy-3-polyprenylbenzoate + Diphosphate (R05000, EC 2.5.1.39). Catalysed by 4-hydroxybenzoate polyprenyltransferase: ubiA (LQZ07_01740).
3) 4-Hydroxy-3-polyprenylbenzoate <=> 2-Polyprenylphenol. 2-Polyprenylphenol + CO2 <=> 4-Hydroxy-3-polyprenylbenzoate (R04985, EC 4.1.1.98). Catalysed by 4-hydroxy-3-polyprenylbenzoate decarboxylase: ubiD (LQZ07_23430); flavin prenyltransferase: LQZ07_12910.
4) 2-Polyprenylphenol <=> 2-Polyprenyl-6-hydroxyphenol. 2-Polyprenylphenol + NADPH + H+ + Oxygen <=> 2-Polyprenyl-6-hydroxyphenol + NADP+ + H2O (R08768, EC 1.14.13.240). Catalysed by 2-polyprenylphenol 6-hydroxylase: LQZ07_06075.
5) 2-Polyprenyl-6-hydroxyphenol <=> 2-Polyprenyl-6-methoxyphenol. 2-Polyprenyl-6-hydroxyphenol + S-Adenosyl-L-methionine <=> 2-Polyprenyl-6-methoxyphenol + S-Adenosyl-L-homocysteine (R08769, EC 2.1.1.222). Catalysed by 2-polyprenyl-6-hydroxyphenyl methylase / 3-demethylubiquinone-9 3-methyltransferase: ubiG (LQZ07_16465).
6) 2-Polyprenyl-6-methoxyphenol <=> 2-Methoxy-6-all-trans-polyprenyl-1,4-benzoquinol. 2-Polyprenyl-6-methoxyphenol + Oxygen <=> 2-Methoxy-6-all-trans-polyprenyl-1,4-benzoquinol + H2O (R12658, EC 1.14.13.-). Catalysed by 2-octaprenyl-6-methoxyphenol hydroxylase: ubiH (LQZ07_06070).
7) 2-Methoxy-6-all-trans-polyprenyl-1,4-benzoquinol <=> 5-Methoxy-2-methyl-3-(all-trans-polyprenyl)benzene-1,4-diol. S-Adenosyl-L-methionine + 2-Methoxy-6-all-trans-polyprenyl-1,4-benzoquinol <=> S-Adenosyl-L-homocysteine + 5-Methoxy-2-methyl-3-(all-trans-polyprenyl)benzene-1,4-diol (R09737, EC 2.1.1.201). Catalysed by demethylmenaquinone methyltransferase / 2-methoxy-6-polyprenyl-1,4-benzoquinol methylase: ubiE.
8) 5-Methoxy-2-methyl-3-(all-trans-polyprenyl)benzene-1,4-diol <=> 3-Demethylubiquinol. 5-Methoxy-2-methyl-3-(all-trans-polyprenyl)benzene-1,4-diol + Reduced acceptor + Oxygen <=> 3-Demethylubiquinol + Acceptor + H2O (R12067, EC 1.14.99.60). Catalysed by 3-demethoxyubiquinol 3-hydroxylase: LQZ07_17050.
9) 3-Demethylubiquinol <=> Ubiquinol. S-Adenosyl-L-methionine + 3-Demethylubiquinol <=> S-Adenosyl-L-homocysteine + Ubiquinol (R12657, EC 2.1.1.64). Catalysed by 2-polyprenyl-6-hydroxyphenyl methylase / 3-demethylubiquinone-9 3-methyltransferase: ubiG.

Methylcitrate cycle (module M00982, complete in this genome)
1) Oxaloacetate + Propanoyl-CoA <=> 2-Methylcitrate. 2-Methylcitrate + CoA <=> Propanoyl-CoA + Oxaloacetate + H2O (R00931, EC 2.3.3.5). Catalysed by 2-methylcitrate synthase: prpC.
2) 2-Methylcitrate <=> 2-Methyl-trans-aconitate. 2-Methylcitrate <=> 2-Methyl-trans-aconitate + H2O (R11263, EC 4.2.1.117). Catalysed by 2-methylcitrate dehydratase (2-methyl-trans-aconitate forming): acnD (LQZ07_00355).
3) 2-Methyl-trans-aconitate <=> (Z)-But-2-ene-1,2,3-tricarboxylate (R11264, EC 5.3.3.-). Catalysed by 2-methylaconitate isomerase: prpF (LQZ07_00350).
4) (Z)-But-2-ene-1,2,3-tricarboxylate <=> (2S,3R)-3-Hydroxybutane-1,2,3-tricarboxylate. (2S,3R)-3-Hydroxybutane-1,2,3-tricarboxylate <=> (Z)-But-2-ene-1,2,3-tricarboxylate + H2O (R04425, EC 4.2.1.99). Catalysed by aconitate hydratase 2 / 2-methylisocitrate dehydratase: acnB.
5) (2S,3R)-3-Hydroxybutane-1,2,3-tricarboxylate <=> Succinate. (2S,3R)-3-Hydroxybutane-1,2,3-tricarboxylate <=> Pyruvate + Succinate (R00409, EC 4.1.3.30). Catalysed by isocitrate/methylisocitrate lyase: aceA (LQZ07_16530); methylisocitrate lyase: prpB (LQZ07_00365).
6) Succinate <=> Fumarate. Reaction R02164 (sdhA, LQZ07_14990, sdhC, sdhD, frdA, LQZ07_22280, LQZ07_22285, frdD), as in step 8 of module M00009.
7) Fumarate <=> (S)-Malate. Reaction R01082 (LQZ07_14575), as in step 9 of module M00009.
8) (S)-Malate <=> Oxaloacetate. Reaction R00342 (mdh), as in step 10 of module M00009.

Shikimate pathway, phosphoenolpyruvate + erythrose-4P => chorismate (module M00022, complete in this genome)
1) Phosphoenolpyruvate + D-Erythrose 4-phosphate <=> 2-Dehydro-3-deoxy-D-arabino-heptonate 7-phosphate. Phosphoenolpyruvate + D-Erythrose 4-phosphate + H2O <=> 2-Dehydro-3-deoxy-D-arabino-heptonate 7-phosphate + Orthophosphate (R01826, EC 2.5.1.54). Catalysed by 3-deoxy-7-phosphoheptulonate synthase: LQZ07_02940, LQZ07_06865.
2) 2-Dehydro-3-deoxy-D-arabino-heptonate 7-phosphate <=> 3-Dehydroquinate. 2-Dehydro-3-deoxy-D-arabino-heptonate 7-phosphate <=> 3-Dehydroquinate + Orthophosphate (R03083, EC 4.2.3.4). Catalysed by 3-dehydroquinate synthase: aroB (LQZ07_03940).
3) 3-Dehydroquinate <=> 3-Dehydroshikimate. 3-Dehydroquinate <=> 3-Dehydroshikimate + H2O (R03084, EC 4.2.1.10). Catalysed by 3-dehydroquinate dehydratase II: aroQ (LQZ07_22740).
4) 3-Dehydroshikimate <=> Shikimate. Shikimate + NADP+ <=> 3-Dehydroshikimate + NADPH + H+ (R02413, EC 1.1.1.25). Catalysed by shikimate dehydrogenase: aroE (LQZ07_23250).
5) Shikimate <=> Shikimate 3-phosphate. ATP + Shikimate <=> ADP + Shikimate 3-phosphate (R02412, EC 2.7.1.71). Catalysed by shikimate kinase: aroK (LQZ07_03935).
6) Shikimate 3-phosphate <=> 5-O-(1-Carboxyvinyl)-3-phosphoshikimate. Phosphoenolpyruvate + Shikimate 3-phosphate <=> Orthophosphate + 5-O-(1-Carboxyvinyl)-3-phosphoshikimate (R03460, EC 2.5.1.19). Catalysed by 3-phosphoshikimate 1-carboxyvinyltransferase: aroA (LQZ07_16445).
7) 5-O-(1-Carboxyvinyl)-3-phosphoshikimate <=> Chorismate. 5-O-(1-Carboxyvinyl)-3-phosphoshikimate <=> Chorismate + Orthophosphate (R01714, EC 4.2.3.5). Catalysed by chorismate synthase: aroC (LQZ07_15545).

Pyridoxal phosphate biosynthesis, erythrose-4P => pyridoxal-P (module M00124, complete in this genome)
1) D-Erythrose 4-phosphate <=> 4-Phospho-D-erythronate. D-Erythrose 4-phosphate + NAD+ + H2O <=> 4-Phospho-D-erythronate + NADH + H+ (R01825, EC 1.2.1.72). Catalysed by D-erythrose 4-phosphate dehydrogenase: epd (LQZ07_05680).
2) 4-Phospho-D-erythronate <=> 2-Oxo-3-hydroxy-4-phosphobutanoate. 4-Phospho-D-erythronate + NAD+ <=> 2-Oxo-3-hydroxy-4-phosphobutanoate + NADH + H+ (R04210, EC 1.1.1.290). Catalysed by erythronate-4-phosphate dehydrogenase: LQZ07_15500.
3) 2-Oxo-3-hydroxy-4-phosphobutanoate <=> O-Phospho-4-hydroxy-L-threonine. O-Phospho-4-hydroxy-L-threonine + 2-Oxoglutarate <=> 2-Oxo-3-hydroxy-4-phosphobutanoate + L-Glutamate (R05085, EC 2.6.1.52). Catalysed by phosphoserine aminotransferase: serC (LQZ07_16455), LQZ07_18335.
4) O-Phospho-4-hydroxy-L-threonine <=> 2-Amino-3-oxo-4-phosphonooxybutyrate. O-Phospho-4-hydroxy-L-threonine + NAD+ <=> 2-Amino-3-oxo-4-phosphonooxybutyrate + NADH + H+ (R05681, EC 1.1.1.262). Catalysed by 4-hydroxythreonine-4-phosphate dehydrogenase: pdxA (LQZ07_22110).
5) 2-Amino-3-oxo-4-phosphonooxybutyrate <=> 3-Amino-2-oxopropyl phosphate. 2-Amino-3-oxo-4-phosphonooxybutyrate <=> 3-Amino-2-oxopropyl phosphate + CO2 (R07406, EC 1.1.1.262). Catalysed by 4-hydroxythreonine-4-phosphate dehydrogenase: pdxA.
6) 3-Amino-2-oxopropyl phosphate <=> Pyridoxine phosphate. 3-Amino-2-oxopropyl phosphate + 1-Deoxy-D-xylulose 5-phosphate <=> Pyridoxine phosphate + Orthophosphate + 2 H2O (R05838, EC 2.6.99.2). Catalysed by pyridoxine 5-phosphate synthase: pdxJ (LQZ07_17615).
7) Pyridoxine phosphate <=> Pyridoxal phosphate. Pyridoxine phosphate + Oxygen <=> Hydrogen peroxide + Pyridoxal phosphate (R00278, EC 1.4.3.5). Catalysed by pyridoxamine 5'-phosphate oxidase: pdxH (LQZ07_17350).

UDP-MurNAc biosynthesis, Fru-6P => UDP-MurNAc (module M00995, complete in this genome)
1) D-Fructose 6-phosphate <=> D-Glucosamine 6-phosphate. L-Glutamine + D-Fructose 6-phosphate <=> L-Glutamate + D-Glucosamine 6-phosphate (R00768, EC 2.6.1.16). Catalysed by glutamine---fructose-6-phosphate transaminase (isomerizing): glmS (LQZ07_24065).
2) D-Glucosamine 6-phosphate <=> alpha-D-Glucosamine 1-phosphate. alpha-D-Glucosamine 1-phosphate <=> D-Glucosamine 6-phosphate (R02060, EC 5.4.2.10). Catalysed by phosphoglucosamine mutase: glmM (LQZ07_08020).
3) alpha-D-Glucosamine 1-phosphate <=> N-Acetyl-alpha-D-glucosamine 1-phosphate. Acetyl-CoA + alpha-D-Glucosamine 1-phosphate <=> CoA + N-Acetyl-alpha-D-glucosamine 1-phosphate (R05332, EC 2.3.1.157). Catalysed by bifunctional UDP-N-acetylglucosamine pyrophosphorylase / glucosamine-1-phosphate N-acetyltransferase: glmU (LQZ07_24330).
4) N-Acetyl-alpha-D-glucosamine 1-phosphate <=> UDP-N-acetyl-alpha-D-glucosamine. UTP + N-Acetyl-alpha-D-glucosamine 1-phosphate <=> Diphosphate + UDP-N-acetyl-alpha-D-glucosamine (R00416, EC 2.7.7.23). Catalysed by bifunctional UDP-N-acetylglucosamine pyrophosphorylase / glucosamine-1-phosphate N-acetyltransferase: glmU.
5) UDP-N-acetyl-alpha-D-glucosamine <=> UDP-N-acetyl-3-(1-carboxyvinyl)-D-glucosamine. Phosphoenolpyruvate + UDP-N-acetyl-alpha-D-glucosamine <=> UDP-N-acetyl-3-(1-carboxyvinyl)-D-glucosamine + Orthophosphate (R00660, EC 2.5.1.7). Catalysed by UDP-N-acetylglucosamine 1-carboxyvinyltransferase: murA (LQZ07_04955).
6) UDP-N-acetyl-3-(1-carboxyvinyl)-D-glucosamine <=> UDP-N-acetylmuramate. UDP-N-acetylmuramate + NAD+ <=> UDP-N-acetyl-3-(1-carboxyvinyl)-D-glucosamine + NADH + H+ (R03191, EC 1.3.1.98). Catalysed by UDP-N-acetylmuramate dehydrogenase: murB (LQZ07_03775). Alternatively: UDP-N-acetylmuramate + NADP+ <=> UDP-N-acetyl-3-(1-carboxyvinyl)-D-glucosamine + NADPH + H+ (R03192, EC 1.3.1.98). Catalysed by UDP-N-acetylmuramate dehydrogenase: murB.

Tryptophan biosynthesis, chorismate => tryptophan (module M00023, complete in this genome)
1) Chorismate <=> Anthranilate. Chorismate + Ammonia <=> Anthranilate + Pyruvate + H2O (R00985, EC 4.1.3.27). Catalysed by anthranilate synthase component I: LQZ07_10015; anthranilate synthase component II: LQZ07_10010. Alternatively: Chorismate + L-Glutamine <=> Anthranilate + Pyruvate + L-Glutamate (R00986, EC 4.1.3.27). Catalysed by anthranilate synthase component I: LQZ07_10015; anthranilate synthase component II: LQZ07_10010.
2) Anthranilate <=> N-(5-Phospho-D-ribosyl)anthranilate. N-(5-Phospho-D-ribosyl)anthranilate + Diphosphate <=> Anthranilate + 5-Phospho-alpha-D-ribose 1-diphosphate (R01073, EC 2.4.2.18). Catalysed by anthranilate phosphoribosyltransferase: trpD (LQZ07_10005).
3) N-(5-Phospho-D-ribosyl)anthranilate <=> 1-(2-Carboxyphenylamino)-1-deoxy-D-ribulose 5-phosphate (R03509, EC 5.3.1.24). Catalysed by indole-3-glycerol phosphate synthase / phosphoribosylanthranilate isomerase: trpCF (LQZ07_10000).
4) 1-(2-Carboxyphenylamino)-1-deoxy-D-ribulose 5-phosphate <=> Indoleglycerol phosphate. 1-(2-Carboxyphenylamino)-1-deoxy-D-ribulose 5-phosphate <=> Indoleglycerol phosphate + CO2 + H2O (R03508, EC 4.1.1.48). Catalysed by indole-3-glycerol phosphate synthase / phosphoribosylanthranilate isomerase: trpCF.
5) Indoleglycerol phosphate <=> L-Tryptophan. L-Serine + Indoleglycerol phosphate <=> L-Tryptophan + D-Glyceraldehyde 3-phosphate + H2O (R02722, EC 4.2.1.20). Catalysed by tryptophan synthase alpha chain: trpA (LQZ07_09990); tryptophan synthase beta chain: trpB (LQZ07_09995).

Pyrimidine degradation, uracil => beta-alanine, thymine => 3-aminoisobutanoate (module M00046, complete in this genome)
1) Uracil <=> 5,6-Dihydrouracil. 5,6-Dihydrouracil + NAD+ <=> Uracil + NADH + H+ (R00977, EC 1.3.1.1). Catalysed by dihydropyrimidine dehydrogenase (NAD+) subunit PreT: LQZ07_20630; dihydropyrimidine dehydrogenase (NAD+) subunit PreA: preA (LQZ07_20625).
2) 5,6-Dihydrouracil <=> 3-Ureidopropionate. 5,6-Dihydrouracil + H2O <=> 3-Ureidopropionate (R02269, EC 3.5.2.2). Catalysed by dihydropyrimidinase: hydA (LQZ07_20645).
3) 3-Ureidopropionate <=> beta-Alanine. 3-Ureidopropionate + H2O <=> beta-Alanine + CO2 + Ammonia (R00905, EC 3.5.1.6). Catalysed by beta-ureidopropionase / N-carbamoyl-L-amino-acid hydrolase: LQZ07_20640.
4) New starting compound: Thymine <=> (R)-5,6-Dihydrothymine. (R)-5,6-Dihydrothymine + NAD+ <=> Thymine + NADH + H+ (R11026, EC 1.3.1.1). Catalysed by dihydropyrimidine dehydrogenase (NAD+) subunit PreT: LQZ07_20630; dihydropyrimidine dehydrogenase (NAD+) subunit PreA: preA.
5) (R)-5,6-Dihydrothymine <=> (R)-3-Ureidoisobutyrate. (R)-5,6-Dihydrothymine + H2O <=> (R)-3-Ureidoisobutyrate (R03055, EC 3.5.2.2). Catalysed by dihydropyrimidinase: hydA.
6) (R)-3-Ureidoisobutyrate <=> (R)-3-Amino-2-methylpropanoate. (R)-3-Ureidoisobutyrate + H2O <=> (R)-3-Amino-2-methylpropanoate + CO2 + Ammonia (R04666, EC 3.5.1.6). Catalysed by beta-ureidopropionase / N-carbamoyl-L-amino-acid hydrolase: LQZ07_20640.

De novo pyrimidine biosynthesis, glutamine (+ PRPP) => UMP (module M00051, complete in this genome)
1) L-Glutamine <=> Carbamoyl phosphate. 2 ATP + L-Glutamine + HCO3- + H2O <=> 2 ADP + Orthophosphate + L-Glutamate + Carbamoyl phosphate (R00575, EC 6.3.5.5). Catalysed by carbamoyl-phosphate synthase large subunit: carB (LQZ07_07980); carbamoyl-phosphate synthase small subunit: carA (LQZ07_07975).
2) Carbamoyl phosphate <=> N-Carbamoyl-L-aspartate. Carbamoyl phosphate + L-Aspartate <=> Orthophosphate + N-Carbamoyl-L-aspartate (R01397, EC 2.1.3.2). Catalysed by aspartate carbamoyltransferase catalytic subunit: pyrB (LQZ07_01535); aspartate carbamoyltransferase regulatory subunit: pyrI (LQZ07_01530).
3) N-Carbamoyl-L-aspartate <=> (S)-Dihydroorotate. (S)-Dihydroorotate + H2O <=> N-Carbamoyl-L-aspartate (R01993, EC 3.5.2.3). Catalysed by dihydroorotase: pyrC (LQZ07_14725).
4) (S)-Dihydroorotate <=> Orotate. (S)-Dihydroorotate + Quinone <=> Orotate + Hydroquinone (R01868, EC 1.3.5.2). Catalysed by dihydroorotate dehydrogenase: pyrD (LQZ07_14665).
5) Orotate + 5-Phospho-alpha-D-ribose 1-diphosphate <=> Orotidine 5'-phosphate. Orotidine 5'-phosphate + Diphosphate <=> Orotate + 5-Phospho-alpha-D-ribose 1-diphosphate (R01870, EC 2.4.2.10). Catalysed by orotate phosphoribosyltransferase: pyrE (LQZ07_23810).
6) Orotidine 5'-phosphate <=> UMP. Orotidine 5'-phosphate <=> UMP + CO2 (R00965, EC 4.1.1.23). Catalysed by orotidine-5'-phosphate decarboxylase: pyrF (LQZ07_15680).

Glyoxylate cycle (module M00012, complete in this genome)
1) Acetyl-CoA + Oxaloacetate <=> Citrate. Reaction R00351 (gltA, prpC), as in step 1 of module M00009.
2) Citrate <=> cis-Aconitate. Reaction R01325 (acnB), as in step 2 of module M00009.
3) cis-Aconitate <=> Isocitrate. Reaction R01900 (acnB), as in step 2 of module M00009.
4) Isocitrate <=> Glyoxylate. Isocitrate <=> Succinate + Glyoxylate (R00479, EC 4.1.3.1). Catalysed by isocitrate/methylisocitrate lyase: aceA.
5) Acetyl-CoA + Glyoxylate <=> (S)-Malate. (S)-Malate + CoA <=> Acetyl-CoA + H2O + Glyoxylate (R00472, EC 2.3.3.9). Catalysed by malate synthase: LQZ07_18660.
6) (S)-Malate <=> Oxaloacetate. Reaction R00342 (mdh), as in step 10 of module M00009.

Und-P-alpha-L-Ara4N biosynthesis, UDP-Glc => UDP-L-Ara4FN => Und-P-alpha-L-Ara4N (module M00761, complete in this genome)
1) UDP-glucose <=> UDP-glucuronate. UDP-glucose + H2O + 2 NAD+ <=> UDP-glucuronate + 2 NADH + 2 H+ (R00286, EC 1.1.1.22). Catalysed by UDPglucose 6-dehydrogenase: LQZ07_16060.
2) UDP-glucuronate <=> UDP-L-Ara4O. UDP-glucuronate + NAD+ <=> UDP-L-Ara4O + CO2 + NADH + H+ (R07658, EC 1.1.1.305). Catalysed by UDP-4-amino-4-deoxy-L-arabinose formyltransferase / UDP-glucuronic acid dehydrogenase (UDP-4-keto-hexauronic acid decarboxylating): arnA (LQZ07_01155).
3) UDP-L-Ara4O <=> UDP-L-Ara4N. UDP-L-Ara4O + L-Glutamate <=> UDP-L-Ara4N + 2-Oxoglutarate (R07659, EC 2.6.1.87). Catalysed by UDP-4-amino-4-deoxy-L-arabinose-oxoglutarate aminotransferase: arnB (LQZ07_01165).
4) UDP-L-Ara4N <=> UDP-L-Ara4FN. 10-Formyltetrahydrofolate + UDP-L-Ara4N <=> Tetrahydrofolate + UDP-L-Ara4FN (R07660, EC 2.1.2.13). Catalysed by UDP-4-amino-4-deoxy-L-arabinose formyltransferase / UDP-glucuronic acid dehydrogenase (UDP-4-keto-hexauronic acid decarboxylating): arnA.
5) UDP-L-Ara4FN <=> Undecaprenyl phosphate alpha-L-Ara4FN. UDP-L-Ara4FN + di-trans,poly-cis-Undecaprenyl phosphate <=> Undecaprenyl phosphate alpha-L-Ara4FN + UDP (R07661, EC 2.4.2.53). Catalysed by undecaprenyl-phosphate 4-deoxy-4-formamido-L-arabinose transferase: arnC (LQZ07_01160).
6) Undecaprenyl phosphate alpha-L-Ara4FN <=> Undecaprenyl phosphate alpha-L-Ara4N. Undecaprenyl phosphate alpha-L-Ara4FN + H2O <=> Undecaprenyl phosphate alpha-L-Ara4N + Formate (R07662, EC 3.5.1.-). Catalysed by undecaprenyl phosphate-alpha-L-ara4FN deformylase: LQZ07_01150.

Pyrimidine deoxyribonucleotide biosynthesis, UDP => dTTP (module M00938, complete in this genome)
1) UDP <=> dUDP. Reaction R02018 (nrdA, nrdB), as in step 7 of module M00053.
2) dUDP <=> dUTP. Reaction R02331 (ndk), as in step 8 of module M00053.
3) dUTP <=> dUMP. dUTP + H2O <=> dUMP + Diphosphate (R02100, EC 3.6.1.23). Catalysed by dUTP diphosphatase: dut (LQZ07_23780).
4) dUMP <=> dTMP. dUMP + 5,10-Methylenetetrahydrofolate <=> Dihydrofolate + dTMP (R02101, EC 2.1.1.45). Catalysed by thymidylate synthase: LQZ07_19875.
5) dTMP <=> dTDP. ATP + dTMP <=> ADP + dTDP (R02094, EC 2.7.4.9). Catalysed by dTMP kinase: tmk (LQZ07_13940).
6) dTDP <=> dTTP. ATP + dTDP <=> ADP + dTTP (R02093, EC 2.7.4.6). Catalysed by nucleoside-diphosphate kinase: ndk.

Adenine ribonucleotide degradation, AMP => Urate (module M00958, complete in this genome)
1) AMP <=> IMP. Reaction R00181. No gene is listed for this step.
2) IMP <=> Inosine. IMP + H2O <=> Inosine + Orthophosphate (R01126, EC 3.1.3.5, 3.1.3.-). Catalysed by 5'-nucleotidase: LQZ07_10690; 5'-nucleotidase: LQZ07_11510; 5'/3'-nucleotidase: surE (LQZ07_17550); 5'-nucleotidase / UDP-sugar diphosphatase: nadN (LQZ07_06255), ushA (LQZ07_16815); GMP/IMP 5'-nucleotidase: yrfG (LQZ07_01625).
3) From the substrate of step 1: AMP <=> Adenosine. AMP + H2O <=> Adenosine + Orthophosphate (R00183, EC 3.1.3.5). Catalysed by 5'-nucleotidase: LQZ07_10690; 5'-nucleotidase: LQZ07_11510; 5'/3'-nucleotidase: surE; 5'-nucleotidase / UDP-sugar diphosphatase: nadN, ushA.
4) Adenosine <=> Inosine. Adenosine + H2O <=> Inosine + Ammonia (R01560, EC 3.5.4.4). Catalysed by adenosine deaminase: add (LQZ07_06665); purine-nucleoside/S-methyl-5'-thioadenosine phosphorylase / adenosine deaminase: pgeF (LQZ07_19765).
5) Inosine <=> Hypoxanthine. Inosine + Orthophosphate <=> Hypoxanthine + alpha-D-Ribose 1-phosphate (R01863, EC 2.4.2.1). Catalysed by purine-nucleoside phosphorylase: deoD (LQZ07_20395); purine-nucleoside/S-methyl-5'-thioadenosine phosphorylase / adenosine deaminase: pgeF; purine/pyrimidine-nucleoside phosphorylase: LQZ07_06795.
6) Hypoxanthine <=> Xanthine. Hypoxanthine + NAD+ + H2O <=> Xanthine + NADH + H+ (R01768, EC 1.17.1.4). Catalysed by xanthine dehydrogenase small subunit: xdhA (LQZ07_10335); xanthine dehydrogenase large subunit: xdhB (LQZ07_10330).
7) Xanthine <=> Urate. Xanthine + NAD+ + H2O <=> Urate + NADH + H+ (R02103, EC 1.17.1.4). Catalysed by xanthine dehydrogenase small subunit: xdhA; xanthine dehydrogenase large subunit: xdhB.

Guanine ribonucleotide biosynthesis, IMP => GDP,GTP (module M00050, complete in this genome)
1) IMP <=> Xanthosine 5'-phosphate. IMP + NAD+ + H2O <=> Xanthosine 5'-phosphate + NADH + H+ (R01130, EC 1.1.1.205). Catalysed by IMP dehydrogenase: guaB (LQZ07_09675).
2) Xanthosine 5'-phosphate <=> GMP. ATP + Xanthosine 5'-phosphate + Ammonia <=> AMP + Diphosphate + GMP (R01230, EC 6.3.5.2). Catalysed by GMP synthase (glutamine-hydrolysing): guaA (LQZ07_09680). Alternatively: ATP + Xanthosine 5'-phosphate + L-Glutamine + H2O <=> AMP + Diphosphate + GMP + L-Glutamate (R01231, EC 6.3.5.2). Catalysed by GMP synthase (glutamine-hydrolysing): guaA.
3) GMP <=> GDP. ATP + GMP <=> ADP + GDP (R00332, EC 2.7.4.8). Catalysed by guanylate kinase: gmk (LQZ07_24160).
4) GDP <=> GTP. ATP + GDP <=> ADP + GTP (R00330, EC 2.7.4.6). Catalysed by nucleoside-diphosphate kinase: ndk.

Pyrimidine ribonucleotide biosynthesis, UMP => UDP/UTP,CDP/CTP (module M00052, complete in this genome)
1) UMP <=> UDP. ATP + UMP <=> ADP + UDP (R00158, EC 2.7.4.22). Catalysed by uridylate kinase: pyrH (LQZ07_09820).
2) UDP <=> UTP. ATP + UDP <=> ADP + UTP (R00156, EC 2.7.4.6). Catalysed by nucleoside-diphosphate kinase: ndk.
3) UTP <=> CTP. ATP + UTP + Ammonia <=> ADP + Orthophosphate + CTP (R00571, EC 6.3.4.2). Catalysed by CTP synthase: LQZ07_17580. Alternatively: ATP + UTP + L-Glutamine + H2O <=> ADP + Orthophosphate + CTP + L-Glutamate (R00573, EC 6.3.4.2). Catalysed by CTP synthase: LQZ07_17580.
4) CTP <=> CDP. ATP + CDP <=> ADP + CTP (R00570, EC 2.7.4.6). Catalysed by nucleoside-diphosphate kinase: ndk.

ADP-LDmanHep biosynthesis, sedoheptulose-7P => ADP-LDmanHep (module M00064, complete in this genome)
1) Sedoheptulose 7-phosphate <=> D-glycero-beta-D-manno-Heptose 7-phosphate (R05645, EC 5.3.1.28). Catalysed by D-sedoheptulose 7-phosphate isomerase: lpcA (LQZ07_08170).
2) D-glycero-beta-D-manno-Heptose 7-phosphate <=> D-glycero-beta-D-manno-Heptose 1,7-bisphosphate. ATP + D-glycero-beta-D-manno-Heptose 7-phosphate <=> ADP + D-glycero-beta-D-manno-Heptose 1,7-bisphosphate (R05646, EC 2.7.1.167). Catalysed by D-beta-D-heptose 7-phosphate kinase / D-beta-D-heptose 1-phosphate adenosyltransferase: hldE (LQZ07_20770).
3) D-glycero-beta-D-manno-Heptose 1,7-bisphosphate <=> D-glycero-beta-D-manno-Heptose 1-phosphate. D-glycero-beta-D-manno-Heptose 1,7-bisphosphate + H2O <=> D-glycero-beta-D-manno-Heptose 1-phosphate + Orthophosphate (R05647, EC 3.1.3.82). Catalysed by D-glycero-D-manno-heptose 1,7-bisphosphate phosphatase: gmhB (LQZ07_09940).
4) D-glycero-beta-D-manno-Heptose 1-phosphate <=> ADP-D-glycero-beta-D-manno-heptose. ATP + D-glycero-beta-D-manno-Heptose 1-phosphate <=> Diphosphate + ADP-D-glycero-beta-D-manno-heptose (R05644, EC 2.7.7.70). Catalysed by D-beta-D-heptose 7-phosphate kinase / D-beta-D-heptose 1-phosphate adenosyltransferase: hldE.
5) ADP-D-glycero-beta-D-manno-heptose <=> ADP-L-glycero-beta-D-manno-heptose (R05176, EC 5.1.3.20). Catalysed by ADP-L-glycero-D-manno-heptose 6-epimerase: rfaD (LQZ07_23690).

NAD biosynthesis, aspartate => quinolinate => NAD (module M00115, complete in this genome)
1) L-Aspartate <=> Iminoaspartate. L-Aspartate + Oxygen <=> Iminoaspartate + Hydrogen peroxide (R00481, EC 1.4.3.16). Catalysed by L-aspartate oxidase: nadB (LQZ07_17665).
2) Iminoaspartate <=> Quinolinate. Quinolinate + 2 H2O + Orthophosphate <=> Iminoaspartate + Glycerone phosphate (R04292, EC 2.5.1.72). Catalysed by quinolinate synthase: nadA (LQZ07_12565).
3) Quinolinate <=> Nicotinate D-ribonucleotide. Nicotinate D-ribonucleotide + Diphosphate + CO2 <=> Quinolinate + 5-Phospho-alpha-D-ribose 1-diphosphate (R03348, EC 2.4.2.19). Catalysed by nicotinate-nucleotide pyrophosphorylase (carboxylating): nadC (LQZ07_05180).
4) Nicotinate D-ribonucleotide <=> Deamino-NAD+. ATP + Nicotinate D-ribonucleotide <=> Diphosphate + Deamino-NAD+ (R03005, EC 2.7.7.18). Catalysed by nicotinate-nucleotide adenylyltransferase: nadD (LQZ07_17100).
5) Deamino-NAD+ <=> NAD+. ATP + Deamino-NAD+ + Ammonia <=> AMP + Diphosphate + NAD+ (R00189, EC 6.3.1.5). Catalysed by NAD+ synthase: nadE (LQZ07_24300).

Pentose phosphate pathway, non-oxidative phase, fructose-6P => ribose-5P (module M00007, complete in this genome)
1) D-Fructose 6-phosphate + D-Glyceraldehyde 3-phosphate <=> D-Erythrose 4-phosphate + D-Xylulose 5-phosphate (R01067, EC 2.2.1.1). Catalysed by transketolase: tkt (LQZ07_02505), tkt (LQZ07_05675).
2) D-Erythrose 4-phosphate + D-Fructose 6-phosphate <=> Sedoheptulose 7-phosphate + D-Glyceraldehyde 3-phosphate. Sedoheptulose 7-phosphate + D-Glyceraldehyde 3-phosphate <=> D-Erythrose 4-phosphate + D-Fructose 6-phosphate (R08575, EC 2.2.1.2). Catalysed by transaldolase: tal (LQZ07_02510), tal (LQZ07_10505).
3) Sedoheptulose 7-phosphate + D-Glyceraldehyde 3-phosphate <=> D-Ribose 5-phosphate + D-Xylulose 5-phosphate (R01641, EC 2.2.1.1). Catalysed by transketolase: tkt.
4) D-Xylulose 5-phosphate <=> D-Ribulose 5-phosphate. D-Ribulose 5-phosphate <=> D-Xylulose 5-phosphate (R01529, EC 5.1.3.1). Catalysed by ribulose-phosphate 3-epimerase: rpe (LQZ07_03960).
5) D-Ribulose 5-phosphate <=> D-Ribose 5-phosphate. D-Ribose 5-phosphate <=> D-Ribulose 5-phosphate (R01056, EC 5.3.1.6). Catalysed by ribose 5-phosphate isomerase A: rpiA (LQZ07_05955).

Coenzyme A biosynthesis, pantothenate => CoA (module M00120, complete in this genome)
1) Pantothenate <=> D-4'-Phosphopantothenate. ATP + Pantothenate <=> ADP + D-4'-Phosphopantothenate (R03018, EC 2.7.1.33). Catalysed by type I pantothenate kinase: coaA (LQZ07_03770).
2) D-4'-Phosphopantothenate <=> (R)-4'-Phosphopantothenoyl-L-cysteine. CTP + D-4'-Phosphopantothenate + L-Cysteine <=> CMP + Diphosphate + (R)-4'-Phosphopantothenoyl-L-cysteine (R04231, EC 6.3.2.5). Catalysed by phosphopantothenoylcysteine decarboxylase / phosphopantothenate---cysteine ligase: coaBC (LQZ07_23775).
3) (R)-4'-Phosphopantothenoyl-L-cysteine <=> Pantetheine 4'-phosphate. (R)-4'-Phosphopantothenoyl-L-cysteine <=> Pantetheine 4'-phosphate + CO2 (R03269, EC 4.1.1.36). Catalysed by phosphopantothenoylcysteine decarboxylase / phosphopantothenate---cysteine ligase: coaBC.
4) Pantetheine 4'-phosphate <=> Dephospho-CoA. ATP + Pantetheine 4'-phosphate <=> Diphosphate + Dephospho-CoA (R03035, EC 2.7.7.3). Catalysed by pantetheine-phosphate adenylyltransferase: coaD (LQZ07_23745).
5) Dephospho-CoA <=> CoA. ATP + Dephospho-CoA <=> ADP + CoA (R00130, EC 2.7.1.24). Catalysed by dephospho-CoA kinase: coaE (LQZ07_05155).

Biotin biosynthesis, pimeloyl-ACP/CoA => biotin (module M00123, complete in this genome)
1) Pimeloyl-[acyl-carrier protein] <=> 8-Amino-7-oxononanoate. Pimeloyl-[acyl-carrier protein] + L-Alanine <=> 8-Amino-7-oxononanoate + Acyl-carrier protein + CO2 (R10124, EC 2.3.1.47). Catalysed by 8-amino-7-oxononanoate synthase: bioF (LQZ07_12790).
2) New starting compound: Pimeloyl-CoA <=> 8-Amino-7-oxononanoate. Pimeloyl-CoA + L-Alanine <=> 8-Amino-7-oxononanoate + CoA + CO2 (R03210, EC 2.3.1.47). Catalysed by 8-amino-7-oxononanoate synthase: bioF.
3) 8-Amino-7-oxononanoate <=> 7,8-Diaminononanoate. S-Adenosyl-L-methionine + 8-Amino-7-oxononanoate <=> S-Adenosyl-4-methylthio-2-oxobutanoate + 7,8-Diaminononanoate (R03231, EC 2.6.1.62). Catalysed by adenosylmethionine---8-amino-7-oxononanoate aminotransferase: bioA (LQZ07_12780).
4) 7,8-Diaminononanoate <=> Dethiobiotin. ATP + 7,8-Diaminononanoate + CO2 <=> ADP + Orthophosphate + Dethiobiotin (R03182, EC 6.3.3.3). Catalysed by dethiobiotin synthetase: bioD (LQZ07_12800).
5) Dethiobiotin <=> Biotin. Dethiobiotin + Sulfur donor + 2 S-Adenosyl-L-methionine + 2 e- + 2 H+ <=> Biotin + 2 L-Methionine + 2 5'-Deoxyadenosine (R01078, EC 2.8.1.6). Catalysed by biotin synthase: bioB (LQZ07_12785).

Molybdenum cofactor biosynthesis, GTP => molybdenum cofactor (module M00880, complete in this genome)
1) GTP <=> (8S)-3',8-Cyclo-7,8-dihydroguanosine 5'-triphosphate. GTP + S-Adenosyl-L-methionine + Reduced acceptor <=> (8S)-3',8-Cyclo-7,8-dihydroguanosine 5'-triphosphate + 5'-Deoxyadenosine + L-Methionine + Acceptor (R09394, EC 4.1.99.22). Catalysed by GTP 3',8-cyclase: moaA (LQZ07_14115).
2) (8S)-3',8-Cyclo-7,8-dihydroguanosine 5'-triphosphate <=> Precursor Z. (8S)-3',8-Cyclo-7,8-dihydroguanosine 5'-triphosphate + H2O <=> Precursor Z + Diphosphate (R11372, EC 4.6.1.17). Catalysed by cyclic pyranopterin monophosphate synthase: moaC (LQZ07_14070).
3) Precursor Z <=> Molybdopterin. Precursor Z + 2 Thiocarboxy-[sulfur-carrier protein] <=> Molybdopterin + 2 Sulfur-carrier protein (R09395, EC 2.8.1.12). Catalysed by molybdopterin synthase catalytic subunit: moaE (LQZ07_14060).
4) Molybdopterin <=> Adenylated molybdopterin. ATP + Molybdopterin <=> Diphosphate + Adenylated molybdopterin (R09726, EC 2.7.7.75). Catalysed by molybdopterin adenylyltransferase: moaB (LQZ07_14075).
5) Adenylated molybdopterin <=> Molybdoenzyme molybdenum cofactor. Adenylated molybdopterin + Molybdate <=> Molybdoenzyme molybdenum cofactor + AMP + H2O (R09735, EC 2.10.1.1). Catalysed by molybdopterin molybdotransferase: moeA (LQZ07_14040).

GABA (gamma-Aminobutyrate) shunt (module M00027, complete in this genome)
1) L-Glutamate <=> 4-Aminobutanoate. L-Glutamate <=> 4-Aminobutanoate + CO2 (R00261, EC 4.1.1.15). Catalysed by glutamate decarboxylase: LQZ07_14220.
2) 4-Aminobutanoate <=> Succinate semialdehyde. 4-Aminobutanoate + 2-Oxoglutarate <=> Succinate semialdehyde + L-Glutamate (R01648, EC 2.6.1.19). Catalysed by 4-aminobutyrate aminotransferase / (S)-3-amino-2-methylpropionate transaminase / 5-aminovalerate transaminase: gabT (LQZ07_13855).
3) Succinate semialdehyde <=> Succinate. Succinate semialdehyde + NAD+ + H2O <=> Succinate + NADH + H+ (R00713, EC 1.2.1.16). Catalysed by succinate-semialdehyde dehydrogenase / glutarate-semialdehyde dehydrogenase: LQZ07_13860. Alternatively: Succinate semialdehyde + NADP+ + H2O <=> Succinate + NADPH + H+ (R00714, EC 1.2.1.16, 1.2.1.79). Catalysed by succinate-semialdehyde dehydrogenase / glutarate-semialdehyde dehydrogenase: LQZ07_13860.

Adenine ribonucleotide biosynthesis, IMP => ADP,ATP (module M00049, complete in this genome)
1) IMP <=> N6-(1,2-Dicarboxyethyl)-AMP. GTP + IMP + L-Aspartate <=> GDP + Orthophosphate + N6-(1,2-Dicarboxyethyl)-AMP (R01135, EC 6.3.4.4). Catalysed by adenylosuccinate synthase: LQZ07_22165.
2) N6-(1,2-Dicarboxyethyl)-AMP <=> AMP. N6-(1,2-Dicarboxyethyl)-AMP <=> Fumarate + AMP (R01083, EC 4.3.2.2). Catalysed by adenylosuccinate lyase: purB.
3) AMP <=> ADP. ATP + AMP <=> 2 ADP (R00127, EC 2.7.4.3). Catalysed by adenylate kinase: adk (LQZ07_11960).
4) ADP <=> ATP. ATP + NDP <=> ADP + Nucleoside triphosphate (R00331, EC 2.7.4.6). Catalysed by nucleoside-diphosphate kinase: ndk.
